# Galactose metabolism - Ralstonia pickettii 12D
KEGG pathway rpf00052
Organism: Ralstonia pickettii 12D (Prokaryotes > Bacteria > Betaproteobacteria > Ralstonia)
Derived from the reference map by orthology, which does not show that the pathway is active here.
Class: Metabolism > Carbohydrate metabolism

Galactonate degradation, De Ley-Doudoroff pathway, galactonate => glycerate-3P (module M00552, complete in this genome):
1) D-Galactonate => 2-Dehydro-3-deoxy-D-galactonate. D-Galactonate <=> 2-Dehydro-3-deoxy-D-galactonate + H2O (R03033, EC 4.2.1.6). Catalysed by galactonate dehydratase: Rpic12D_2580.
2) 2-Dehydro-3-deoxy-D-galactonate => 2-Dehydro-3-deoxy-6-phospho-D-galactonate. ATP + 2-Dehydro-3-deoxy-D-galactonate <=> ADP + 2-Dehydro-3-deoxy-6-phospho-D-galactonate (R03387, EC 2.7.1.58). Catalysed by 2-dehydro-3-deoxygalactonokinase: Rpic12D_2588.
3) 2-Dehydro-3-deoxy-6-phospho-D-galactonate => D-Glyceraldehyde 3-phosphate. 2-Dehydro-3-deoxy-6-phospho-D-galactonate <=> Pyruvate + D-Glyceraldehyde 3-phosphate (R01064, EC 4.1.2.21). Catalysed by 2-dehydro-3-deoxyphosphogalactonate aldolase: Rpic12D_2581.
4) D-Glyceraldehyde 3-phosphate => 3-Phospho-D-glyceroyl phosphate. D-Glyceraldehyde 3-phosphate + Orthophosphate + NAD+ <=> 3-Phospho-D-glyceroyl phosphate + NADH + H+ (R01061, EC 1.2.1.12). Catalysed by glyceraldehyde 3-phosphate dehydrogenase (phosphorylating): Rpic12D_2578.
5) 3-Phospho-D-glyceroyl phosphate => 3-Phospho-D-glycerate. ATP + 3-Phospho-D-glycerate <=> ADP + 3-Phospho-D-glyceroyl phosphate (R01512, EC 2.7.2.3). Catalysed by phosphoglycerate kinase: Rpic12D_0478.

Galactose degradation, Leloir pathway, galactose => alpha-D-glucose-1P (module M00632, partly present):
1) D-Galactose <=> alpha-D-Galactose (R10619, EC 5.1.3.3). Catalysed by aldose 1-epimerase: Rpic12D_1015, Rpic12D_2583, Rpic12D_4184.
2) alpha-D-Galactose => alpha-D-Galactose 1-phosphate. Reaction R01092. No gene is listed for this step.
3) alpha-D-Galactose 1-phosphate + UDP-glucose <=> UDP-alpha-D-galactose + D-Glucose 1-phosphate. Reaction R00955. No gene is listed for this step.
4) UDP-alpha-D-galactose <=> UDP-glucose. UDP-glucose <=> UDP-alpha-D-galactose (R00291, EC 5.1.3.2). Catalysed by UDP-glucose 4-epimerase: Rpic12D_4345.

Further reactions:
  D-Tagatose 6-phosphate <=> D-Tagatose 1,6-bisphosphate. D-Tagatose 6-phosphate + ATP <=> D-Tagatose 1,6-bisphosphate + ADP (R03236, EC 2.7.1.11). Catalysed by 6-phosphofructokinase 2: Rpic12D_4520.
  D-Tagatose 6-phosphate <=> D-Tagatose 1,6-bisphosphate. CTP + D-Tagatose 6-phosphate <=> CDP + D-Tagatose 1,6-bisphosphate (R03237, EC 2.7.1.11). Catalysed by 6-phosphofructokinase 2: Rpic12D_4520.
  D-Tagatose 6-phosphate <=> D-Tagatose 1,6-bisphosphate. UTP + D-Tagatose 6-phosphate <=> UDP + D-Tagatose 1,6-bisphosphate (R03238, EC 2.7.1.11). Catalysed by 6-phosphofructokinase 2: Rpic12D_4520.
  D-Tagatose 6-phosphate <=> D-Tagatose 1,6-bisphosphate. ITP + D-Tagatose 6-phosphate <=> IDP + D-Tagatose 1,6-bisphosphate (R03239, EC 2.7.1.11). Catalysed by 6-phosphofructokinase 2: Rpic12D_4520.
  alpha-D-Glucose <=> alpha-D-Glucose 6-phosphate. ATP + alpha-D-Glucose <=> ADP + alpha-D-Glucose 6-phosphate (R01786, EC 2.7.1.2). Catalysed by glucokinase: Rpic12D_3788.
  D-Galactose 6-phosphate <=> D-Tagatose 6-phosphate (R03240, EC 5.3.1.26). Catalysed by galactose-6-phosphate isomerase: Rpic12D_2257.
  Sucrose => D-Glucose + D-Fructose. Sucrose + H2O <=> D-Fructose + D-Glucose (R00801, EC 3.2.1.20). Catalysed by alpha-glucosidase: Rpic12D_1013.
  D-Glucose 1-phosphate <=> UDP-glucose. UTP + D-Glucose 1-phosphate <=> Diphosphate + UDP-glucose (R00289, EC 2.7.7.9). Catalysed by UTP--glucose-1-phosphate uridylyltransferase: Rpic12D_2049, Rpic12D_3899.
  D-Glucose 1-phosphate <=> alpha-D-Glucose 6-phosphate (R00959, EC 5.4.2.2). Catalysed by phosphomannomutase / phosphoglucomutase: Rpic12D_0600.

Modules complete in this genome:
  Galactonate degradation, De Ley-Doudoroff pathway, galactonate => glycerate-3P (M00552)
